# Pentose and glucuronate interconversions - Microbulbifer sp. CNSA002
KEGG pathway mcns00040
Organism: Microbulbifer sp. CNSA002 (Prokaryotes > Bacteria > other Gammaproteobacteria > Microbulbifer)
Derived from the reference map by orthology, which does not show that the pathway is active here.
Only part of this genome's gene assignments is listed here.
Class: Metabolism > Carbohydrate metabolism

Reactions:
  UDP-glucose <=> UDP-glucuronate. UDP-glucose + H2O + 2 NAD+ <=> UDP-glucuronate + 2 NADH + 2 H+ (R00286, EC 1.1.1.22). Catalysed by UDPglucose 6-dehydrogenase: ACG1BZ_21180.
  D-Glucose 1-phosphate => UDP-glucose. UTP + D-Glucose 1-phosphate <=> Diphosphate + UDP-glucose (R00289, EC 2.7.7.9). Catalysed by UTP--glucose-1-phosphate uridylyltransferase: galU (ACG1BZ_02850).
  D-Ribulose 5-phosphate <=> D-Xylulose 5-phosphate (R01529, EC 5.1.3.1). Catalysed by ribulose-phosphate 3-epimerase: rpe (ACG1BZ_02285).
  D-Ribulose 1-phosphate <=> Glycerone phosphate + Glycolaldehyde (R12696, EC 4.1.2.17). Catalysed by L-fuculose-phosphate aldolase: ACG1BZ_01775.
